Oscillatoria-nigro-viridis (paromita98/RECONSTRUCTION-OF-GENOME-SCALE-METABOLIC-MODEL): mycolyl-arabinogalactan-peptidoglycan complex biosynthesis
Organism: an organism or community that the file does not name
4 reactions and 2 genes.

reaction | equation | compartment | EC | gene rule | PMID
UDPglucose 4-epimerase | UDP-glucose ⇌ UDP-galactose | cytosol | 5.1.3.2 | NC_019729_1_4256168_4257133 | -
UDP-D-galactopyranose furanomutase | UDP-galactose ⇌ UDP-D-galacto-1,4-furanose | cytosol | 5.4.99.9 | NC_019729_1_6155727_6154651 | -
UDP-N-acetyl-D-glucosamine 4-epimerase | UDP-N-acetylglucosamine ⇌ UDP-N-acetyl-D-galactosamine | cytosol | 5.1.3.2 | NC_019729_1_4256168_4257133 | -
dTDPglucose 4-epimerase | dTDPglucose ⇌ dTDP-galactose | cytosol | 5.1.3.2 | NC_019729_1_4256168_4257133 | -